# Cardiolipin Biosynthesis CL(11:0/i-13:0/15:0/a-21:0) (SMP0261571)

Organism: Mus musculus
Category: Metabolite Pathway / Metabolic

## Summary
Cardiolipin (CL) is an important component of the inner mitochondrial membrane where it constitutes about 20% of the total lipid composition. It is essential for the optimal function of numerous enzymes that are involved in mitochondrial energy metabolism (Wikipedia). Cardiolipin biosynthesis occurs mainly in the mitochondria, but there also exists an alternative synthesis route for CDP-diacylglycerol that takes place in the endoplasmic reticulum. This second route may supplement this pathway. All membrane-localized enzymes are coloured dark green in the image. First, dihydroxyacetone phosphate (or glycerone phosphate) from glycolysis is used by the cytosolic enzyme glycerol-3-phosphate dehydrogenase [NAD(+)] to synthesize sn-glycerol 3-phosphate. Second, the mitochondrial outer membrane enzyme glycerol-3-phosphate acyltransferase esterifies an acyl-group to the sn-1 position of sn-glycerol 3-phosphate to form 1-acyl-sn-glycerol 3-phosphate (lysophosphatidic acid or LPA). Third, the enzyme 1-acyl-sn-glycerol-3-phosphate acyltransferase converts LPA into phosphatidic acid (PA or 1,2-diacyl-sn-glycerol 3-phosphate) by esterifying an acyl-group to the sn-2 position of the glycerol backbone. PA is then transferred to the inner mitochondrial membrane to continue cardiolipin synthesis. Fourth, magnesium-dependent phosphatidate cytidylyltransferase catalyzes the conversion of PA into CDP-diacylglycerol. Fifth, CDP-diacylglycerol--glycerol-3-phosphate 3-phosphatidyltransferase synthesizes phosphatidylglycerophosphate (PGP). Sixth, phosphatidylglycerophosphatase and protein-tyrosine phosphatase dephosphorylates PGP to form phosphatidylglycerol (PG). Last, cardiolipin synthase catalyzes the synthesis of cardiolipin by transferring a phosphatidyl group from a second CDP-diacylglycerol to PG. It requires a divalent metal cation cofactor.

## Reactions among these elements
1. Dihydroxyacetone phosphate + NADH => Glycerol 3-phosphate + NAD; catalyst: Glycerol-3-phosphate dehydrogenase [NAD(+)], cytoplasmic (Gpd1)

## Proteins
Glycerol-3-phosphate dehydrogenase [NAD(+)], cytoplasmic (Gpd1, P13707); Glycerol-3-phosphate dehydrogenase [NAD(+)], cytoplasmic (Gpd1, Q5DTS5); 1-Acyl-sn-glycerol-3-phosphate acyltransferase epsilon (Agpat5, Q9D1E8); 1-acyl-sn-glycerol-3-phosphate acyltransferase epsilon (Agpat5, Q8CGN6); Phosphatidate cytidylyltransferase 2 (Cds2, Q99L43); Phosphatidate cytidylyltransferase 2 (Cds2, Q6NSU1); CDP-diacylglycerol--glycerol-3-phosphate 3-phosphatidyltransferase, mitochondrial (Pgs1, Q8BHF7); CDP-diacylglycerol--glycerol-3-phosphate 3-phosphatidyltransferase, mitochondrial (Pgs1, Q8R4R7); Phosphatidylglycerophosphatase and protein-tyrosine phosphatase 1 (Ptpmt1, Q66GT5); Phosphatidylglycerophosphatase and protein-tyrosine phosphatase 1 (Ptpmt1, Q9D622); Glycerol-3-phosphate acyltransferase; Cardiolipin synthase

## Genes in the diagram
Gpam, Crls1

## Metabolites
Coenzyme A; Cytidine monophosphate; Cytidine triphosphate; Dihydroxyacetone phosphate; Glycerol 3-phosphate; Hydrogen Ion; Isotridecanoyl-CoA; NAD; NADH; PG(16:0/16:0); Phosphate; Pyrophosphate; Undecanoyl-CoA; Water

## References
PMID 3027100, PMID 3755721, PMID 3015943, PMID 1721057, PMID 16682971, PMID 16141072